Peptide metabolism in Acinetobacter calcoaceticus PHEA 2
Subsystem of AGORA2 Acinetobacter calcoaceticus PHEA 2, a genome-scale metabolic model of Acinetobacter calcoaceticus PHEA 2, version 2.01. It holds 18 reactions and 6 genes.

reaction | equation | compartment | EC | gene rule | PMID
Hydrolysis of L-alanyl-L-aspartate | L-alanyl-L-aspartate + H2O ⇌ L-alanine + L-aspartate | cytosol | 3.4.11.23 | (g.3519.peg.332 or g.3519.peg.763) or g.3519.peg.2824 or (g.3519.peg.63 or g.3519.peg.706) or g.3519.peg.601 | -
Hydrolysis of L-alanyl-L-glutamine | L-alanyl-L-glutamine + H2O ⇌ L-alanine + L-glutamine | cytosol | 3.4.11.23 | (g.3519.peg.332 or g.3519.peg.763) or g.3519.peg.2824 or (g.3519.peg.63 or g.3519.peg.706) or g.3519.peg.601 | -
Hydrolysis of L-alanyl-L-glutamate | L-alanyl-L-glutamate + H2O ⇌ L-alanine + L-glutamate | cytosol | 3.4.11.23 | (g.3519.peg.332 or g.3519.peg.763) or g.3519.peg.2824 or (g.3519.peg.63 or g.3519.peg.706) or g.3519.peg.601 | -
Hydrolysis of L-alanylglycine | L-alanylglycine + H2O ⇌ L-alanine + Glycine | cytosol | 3.4.11.23 | (g.3519.peg.763 or g.3519.peg.332) or g.3519.peg.2824 or (g.3519.peg.706 or g.3519.peg.63) or g.3519.peg.601 | -
Hydrolysis of L-alanyl-L-histidine | L-alanyl-L-histidine + H2O ⇌ L-alanine + L-histidine | cytosol | 3.4.11.23 | (g.3519.peg.763 or g.3519.peg.332) or g.3519.peg.2824 or (g.3519.peg.706 or g.3519.peg.63) or g.3519.peg.601 | -
Hydrolysis of L-alanyl-L-leucine | L-alanyl-L-leucine + H2O ⇌ L-alanine + L-leucine | cytosol | 3.4.11.23 | (g.3519.peg.763 or g.3519.peg.332) or g.3519.peg.2824 or (g.3519.peg.63 or g.3519.peg.706) or g.3519.peg.601 | -
Hydrolysis of L-alanyl-L-threonine | L-alanyl-L-threonine + H2O ⇌ L-alanine + L-threonine | cytosol | 3.4.11.23 | (g.3519.peg.332 or g.3519.peg.763) or g.3519.peg.2824 or (g.3519.peg.63 or g.3519.peg.706) or g.3519.peg.601 | -
Hydrolysis of L-methionyl-L-alanine | H2O + L-methionyl-L-alanine ⇌ L-alanine + L-methionine | cytosol | 3.4.11.23 | (g.3519.peg.332 or g.3519.peg.763) or g.3519.peg.2824 or (g.3519.peg.63 or g.3519.peg.706) or g.3519.peg.601 | -
Hydrolysis of Glycyl-L-methionine | Glycyl-L-methionine + H2O ⇌ Glycine + L-methionine | cytosol | 3.4.11.23 | (g.3519.peg.763 or g.3519.peg.332) or g.3519.peg.2824 or (g.3519.peg.63 or g.3519.peg.706) or g.3519.peg.601 | -
Hydrolysis of Glycyl-L-asparagine | Glycyl-L-asparagine + H2O ⇌ L-asparagine + Glycine | cytosol | 3.4.11.23 | (g.3519.peg.763 or g.3519.peg.332) or g.3519.peg.2824 or (g.3519.peg.63 or g.3519.peg.706) or g.3519.peg.601 | -
Hydrolysis of Glycyl-L-aspartate | Glycyl-L-aspartate + H2O ⇌ L-aspartate + Glycine | cytosol | 3.4.11.23 | (g.3519.peg.763 or g.3519.peg.332) or g.3519.peg.2824 or (g.3519.peg.63 or g.3519.peg.706) or g.3519.peg.601 | -
Hydrolysis of Glycyl-L-glutamine | Glycyl-L-glutamine + H2O ⇌ L-glutamine + Glycine | cytosol | 3.4.11.23 | (g.3519.peg.763 or g.3519.peg.332) or g.3519.peg.2824 or (g.3519.peg.706 or g.3519.peg.63) or g.3519.peg.601 | -
Hydrolysis of Glycyl-L-glutamate | Glycyl-L-glutamate + H2O ⇌ L-glutamate + Glycine | cytosol | 3.4.11.23 | (g.3519.peg.763 or g.3519.peg.332) or g.3519.peg.2824 or (g.3519.peg.63 or g.3519.peg.706) or g.3519.peg.601 | -
Hydrolysis of Glycylleucine | Glycylleucine + H2O ⇌ Glycine + L-leucine | cytosol | 3.4.11.2 | (g.3519.peg.763 or g.3519.peg.332) or g.3519.peg.2824 or (g.3519.peg.706 or g.3519.peg.63) or g.3519.peg.601 | -
Hydrolysis of Glycylphenylalanine | Glycylphenylalanine + H2O ⇌ Glycine + L-phenylalanine | cytosol | 3.4.11.2 | (g.3519.peg.763 or g.3519.peg.332) or g.3519.peg.2824 or (g.3519.peg.706 or g.3519.peg.63) or g.3519.peg.601 | -
Hydrolysis of Prolylglycine | Glycylproline + H2O ⇌ Glycine + L-proline | cytosol | 3.4.13.18 | (g.3519.peg.763 or g.3519.peg.332) or g.3519.peg.2824 or (g.3519.peg.63 or g.3519.peg.706) or g.3519.peg.601 | -
Hydrolysis of Glycyl-L-tyrosine | Glycyl-L-tyrosine + H2O ⇌ Glycine + L-tyrosine | cytosol | 3.4.11.23 | (g.3519.peg.763 or g.3519.peg.332) or g.3519.peg.2824 or (g.3519.peg.63 or g.3519.peg.706) or g.3519.peg.601 | -
Gly-Cys aminopeptidase | Gly-Cys + H2O → L-cysteine + Glycine | cytosol | - | (g.3519.peg.763 or g.3519.peg.332) or g.3519.peg.2824 or (g.3519.peg.63 or g.3519.peg.706) or g.3519.peg.601 | -